# Metabolic pathways - Alligator sinensis (Chinese alligator) (part 14 of 14)
KEGG pathway asn01100
Organism: Alligator sinensis (Chinese alligator) (Eukaryotes > Animals > Reptiles > Crocodylia)
Genes are placed on KEGG's reference pathway by orthology. The organism may not use every step.

## Further reactions
  9(10)-EpOME <=> Linoleate. Linoleate + Oxygen + NADPH + H+ <=> 9(10)-EpOME + NADP+ + H2O (R07055, EC 1.14.14.1). Catalysed by cytochrome P450 family 2 subfamily C: 102372575, 102385966, 102386218; cytochrome P450 family 2 subfamily J: 102371261, 102371780; cytochrome P450 family 3 subfamily A: 102368695, 102368945, 102369208.
  12(13)-EpOME <=> Linoleate. Linoleate + Oxygen + NADPH + H+ <=> 12(13)-EpOME + NADP+ + H2O (R07056, EC 1.14.14.1). Catalysed by cytochrome P450 family 2 subfamily C: 102372575, 102385966, 102386218; cytochrome P450 family 2 subfamily J: 102371261, 102371780; cytochrome P450 family 3 subfamily A: 102368695, 102368945, 102369208.
  1-(1-Alkenyl)-sn-glycero-3-phosphoethanolamine <=> O-1-Alk-1-enyl-2-acyl-sn-glycero-3-phosphoethanolamine. O-1-Alk-1-enyl-2-acyl-sn-glycero-3-phosphoethanolamine + H2O <=> 1-(1-Alkenyl)-sn-glycero-3-phosphoethanolamine + Carboxylate (R07379, EC 3.1.1.4). Catalysed by secretory phospholipase A2: 102368598, 102372245, 102373710, PLA2G1B, 102375479, 102375729, PLA2G12B, PLA2G3, PLA2G10, PLA2G12A; phospholipase B1, membrane-associated: PLB1; cytosolic phospholipase A2: PLA2G4A, 102377714, 102383974, 102384716, 102384971, 102385224, 102385462, PLA2G4C, 102385707, 102385959, 102386211, 102386454, 102387013, 112548143; HRAS-like suppressor 3: 102368407, 102368654, 102371845, 102376076, 102382502.
  1-(1-Alkenyl)-sn-glycero-3-phosphoethanolamine <=> 1-(1-Alkenyl)-sn-glycerol. 1-(1-Alkenyl)-sn-glycero-3-phosphoethanolamine + H2O <=> 1-(1-Alkenyl)-sn-glycerol + Ethanolamine phosphate (R07380, EC 3.1.4.-). Catalysed by ectonucleotide pyrophosphatase/phosphodiesterase family member 6: ENPP6 (102379775).
  1-(1-Alkenyl)-sn-glycero-3-phosphoethanolamine <=> 1-(1-Alkenyl)-sn-glycero-3-phosphate. 1-(1-Alkenyl)-sn-glycero-3-phosphoethanolamine + H2O <=> 1-(1-Alkenyl)-sn-glycero-3-phosphate + Ethanolamine (R07388, EC 3.1.4.39). Catalysed by ectonucleotide pyrophosphatase/phosphodiesterase family member 2: ENPP2 (102388354); lysophospholipase D: GDPD1 (102382354).
  4-Fluoromuconolactone <=> 2-Maleylacetate. 4-Fluoromuconolactone + H2O <=> 2-Maleylacetate + Hydrofluoric acid (R08121, EC 3.1.1.45). Catalysed by carboxymethylenebutenolidase: 102386996, 102387245, 106721788.
  9-cis-Retinol <=> 9-cis-Retinal. 9-cis-Retinol + NAD+ <=> 9-cis-Retinal + NADH + H+ (R08382, EC 1.1.1.315). Catalysed by 11-cis-retinol dehydrogenase / 3alpha-hydroxysteroid dehydrogenase: RDH5.
  9-cis-Retinal <=> 9-cis-Retinoic acid. 9-cis-Retinal + Oxygen + H2O <=> 9-cis-Retinoic acid + Hydrogen peroxide (R08384, EC 1.2.3.1). Catalysed by aldehyde oxidase: 102376558, 102377274, 102377506, 102383614.
  9-cis-Retinal <=> 9-cis-Retinoic acid. 9-cis-Retinal + NAD+ + H2O <=> 9-cis-Retinoic acid + NADH + H+ (R08385, EC 1.2.1.36). Catalysed by retinal dehydrogenase: ALDH1A3, ALDH1A2, ALDH1A1.
  9-cis-Retinol <=> 9-cis-Retinal. 9-cis-Retinol + NADP+ <=> 9-cis-Retinal + NADPH + H+ (R08383, EC 1.1.1.-). Catalysed by dehydrogenase/reductase SDR family member 4: 102378743; retinol dehydrogenase 12: 102373718.
  Allopregnanolone <=> 5alpha-Pregnane-3alpha,17alpha-diol-20-one. Allopregnanolone + [Reduced NADPH---hemoprotein reductase] + Oxygen <=> 5alpha-Pregnane-3alpha,17alpha-diol-20-one + [Oxidized NADPH---hemoprotein reductase] + H2O (R13213, EC 1.14.14.19). Catalysed by steroid 17alpha-monooxygenase / 17alpha-hydroxyprogesterone deacetylase: 102372221.
  N-Acetyl-D-galactosamine <=> N-Acetyl-alpha-D-galactosamine 1-phosphate. N-Acetyl-D-galactosamine + ATP <=> N-Acetyl-alpha-D-galactosamine 1-phosphate + ADP (R08967, EC 2.7.1.157). Catalysed by N-acetylgalactosamine kinase: GALK2 (102386197).
  Links Long-chain acyl-CoA and CoA. Long-chain acyl-CoA + H2O <=> Long-chain fatty acid + CoA (R09450, EC 3.1.2.2). Catalysed by acyl-coenzyme A thioesterase 1/2/4: 102374596, 102376734; acyl-coenzyme A thioesterase THEM4: 102388313, 102388555; acyl-coenzyme A thioesterase 7: ACOT7; acyl-coenzyme A thioesterase MBLAC2: MBLAC2 (112550335).
  Prostaglandin F2alpha <=> Prostaglandin H2. Thioredoxin + Prostaglandin H2 <=> Thioredoxin disulfide + Prostaglandin F2alpha (R09506, EC 1.11.1.20). Catalysed by prostamide/prostaglandin F2alpha synthase: PRXL2B (102371358).
  FADH2 <=> FAD. FAD + NADPH + H+ <=> FADH2 + NADP+ (R09520, EC 1.5.1.30). Catalysed by biliverdin reductase / flavin reductase: BLVRB.
  Phosphatidylinositol-3,4,5-trisphosphate <=> 1-Phosphatidyl-1D-myo-inositol 3,4-bisphosphate. Phosphatidylinositol-3,4,5-trisphosphate + H2O <=> 1-Phosphatidyl-1D-myo-inositol 3,4-bisphosphate + Orthophosphate (R09827, EC 3.1.3.36, 3.1.3.86). Catalysed by inositol polyphosphate 5-phosphatase INPP5B/F: INPP5B, OCRL; phosphatidylinositol-3,4,5-trisphosphate 5-phosphatase 1: INPP5D (102380530); phosphatidylinositol-3,4,5-trisphosphate 5-phosphatase 2: 102375443, INPPL1 (102388319); inositol polyphosphate 5-phosphatase INPP5E: INPP5E; synaptojanin: SYNJ2, SYNJ1.
  Leukotriene C4 <=> Leukotriene D4. Leukotriene C4 + H2O <=> Leukotriene D4 + L-Glutamate (R09875, EC 3.4.19.14). Catalysed by gamma-glutamyltranspeptidase / glutathione hydrolase / leukotriene-C4 hydrolase: GGT1, GGT5.
  2,3-Epoxymenaquinone <=> Menaquinol. 2,3-Epoxymenaquinone + Gla protein + H2O <=> Menaquinol + Gla protein precursor + CO2 + Oxygen (R09991, EC 4.1.1.90). Catalysed by vitamin K-dependent gamma-carboxylase: GGCX.
  2,3-Epoxymenaquinone <=> Menaquinone. 2,3-Epoxymenaquinone + Dithiothreitol <=> Menaquinone + Oxidized dithiothreitol + H2O (R09992, EC 1.17.4.4). Catalysed by vitamin-K-epoxide reductase (warfarin-sensitive): VKORC1L1, VKORC1.
  N-Acetylaspartylglutamylglutamate <=> N-Acetylaspartylglutamate. N-Acetylaspartylglutamylglutamate + H2O <=> N-Acetylaspartylglutamate + L-Glutamate (R10688, EC 3.4.17.21). Catalysed by glutamate carboxypeptidase II (folate hydrolase 1): 102387587.
  N-Acetylaspartylglutamate <=> N-Acetyl-L-aspartate. ATP + N-Acetyl-L-aspartate + L-Glutamate <=> ADP + Orthophosphate + N-Acetylaspartylglutamate (R10678, EC 6.3.2.41). Catalysed by beta-citrylglutamate/N-acetylaspartylglutamate synthase: RIMKLB.
  N-Acetylaspartylglutamate <=> N-Acetyl-L-aspartate. N-Acetylaspartylglutamate + H2O <=> N-Acetyl-L-aspartate + L-Glutamate (R10687, EC 3.4.17.21). Catalysed by glutamate carboxypeptidase II (folate hydrolase 1): 102387587.
  Very-long-chain (3R)-3-hydroxyacyl-CoA <=> Very-long-chain 3-oxoacyl-CoA. Very-long-chain (3R)-3-hydroxyacyl-CoA + NADP+ <=> Very-long-chain 3-oxoacyl-CoA + NADPH + H+ (R10826, EC 1.1.1.330). Catalysed by 17beta-estradiol 17-dehydrogenase / very-long-chain 3-oxoacyl-CoA reductase: 102368497, HSD17B12.
  Very-long-chain (3R)-3-hydroxyacyl-CoA <=> Very-long-chain trans-2,3-dehydroacyl-CoA. Very-long-chain (3R)-3-hydroxyacyl-CoA <=> Very-long-chain trans-2,3-dehydroacyl-CoA + H2O (R10827, EC 4.2.1.134). Catalysed by very-long-chain (3R)-3-hydroxyacyl-CoA dehydratase: HACD3 (102372217), HACD4 (102376647), HACD1 (102381766), HACD2 (102383472).
  1-Phosphatidyl-1D-myo-inositol 3,5-bisphosphate <=> 1-Phosphatidyl-1D-myo-inositol 5-phosphate. 1-Phosphatidyl-1D-myo-inositol 3,5-bisphosphate + H2O <=> 1-Phosphatidyl-1D-myo-inositol 5-phosphate + Orthophosphate (R10928, EC 3.1.3.95). Catalysed by myotubularin: MTM1; myotubularin-related protein 1/2: MTMR1 (102370473), MTMR2 (102380001); myotubularin-related protein 3/4: MTMR3 (102368917), MTMR4 (102372670); myotubularin-related protein 6/7/8: MTMR8 (102368884), MTMR7 (102380372), MTMR6 (102380613); myotubularin-related protein 14: MTMR14 (102370505).
  1-Phosphatidyl-1D-myo-inositol 5-phosphate <=> 1-Phosphatidyl-D-myo-inositol 4,5-bisphosphate. ATP + 1-Phosphatidyl-1D-myo-inositol 5-phosphate <=> ADP + 1-Phosphatidyl-D-myo-inositol 4,5-bisphosphate (R05803, EC 2.7.1.149). Catalysed by 1-phosphatidylinositol-5-phosphate 4-kinase: PIP4K2C (102368567), PIP4K2A (102371724), PIP4K2B (102383784).
  (S)-2-Aminobutanoate <=> 2-Oxobutanoate. (S)-2-Aminobutanoate + 2-Oxoglutarate <=> 2-Oxobutanoate + L-Glutamate (R10991, EC 2.6.1.42). Catalysed by branched-chain amino acid aminotransferase: BCAT1, BCAT2.
  (S)-2-Aminobutanoate <=> 2-Oxobutanoate. L-Alanine + 2-Oxobutanoate <=> Pyruvate + (S)-2-Aminobutanoate (R10992, EC 2.6.1.44). Catalysed by alanine-glyoxylate transaminase / (R)-3-amino-2-methylpropionate-pyruvate transaminase: AGXT2.
  (S)-2-Aminobutanoate <=> gamma-L-Glutamyl-L-2-aminobutyrate. ATP + L-Glutamate + (S)-2-Aminobutanoate <=> ADP + Orthophosphate + gamma-L-Glutamyl-L-2-aminobutyrate (R10993, EC 6.3.2.2). Catalysed by glutamate---cysteine ligase catalytic subunit: GCLC; glutamate---cysteine ligase regulatory subunit: GCLM.
  gamma-L-Glutamyl-L-2-aminobutyrate <=> Ophthalmate. ATP + gamma-L-Glutamyl-L-2-aminobutyrate + Glycine <=> ADP + Orthophosphate + Ophthalmate (R10994, EC 6.3.2.3). Catalysed by glutathione synthase: GSS.
  1-Phosphatidyl-1D-myo-inositol 3,5-bisphosphate <=> 1-Phosphatidyl-1D-myo-inositol 3-phosphate. 1-Phosphatidyl-1D-myo-inositol 3,5-bisphosphate + H2O <=> 1-Phosphatidyl-1D-myo-inositol 3-phosphate + Orthophosphate (R12124, EC 3.1.3.-). Catalysed by phosphatidylinositol 3,5-bisphosphate 5-phosphatase: FIG4 (102369195).
  Polyprenol <=> Dolichol. Dolichol + NADP+ <=> Polyprenol + NADPH + H+ (R12299, EC 1.3.1.94). Catalysed by 3-oxo-5-alpha-steroid 4-dehydrogenase 3 / polyprenol reductase: 102379264, 102384757.
  Dolichol <=> Dolichyl phosphate. CTP + Dolichol <=> CDP + Dolichyl phosphate (R01018, EC 2.7.1.108). Catalysed by dolichol kinase: DOLK (102382311).
  Dolichol <=> Dolichal. Dolichol + NADP+ <=> Dolichal + NADPH + H+ (R13403, EC 1.1.1.441). Catalysed by polyprenol dehydrogenase [NAD(P)H]: DHRSX (102368137).
  Dolichal <=> ditrans,polycis-Polyprenal. Dolichal + NADP+ <=> ditrans,polycis-Polyprenal + NADPH + H+ (R13444, EC 1.3.1.94). Catalysed by 3-oxo-5-alpha-steroid 4-dehydrogenase 3 / polyprenol reductase: 102379264, 102384757.
  C22972 <=> C22966 + Hexadecanoic acid. C22972 + H2O <=> C22966 + Hexadecanoic acid (R12687, EC 3.-.-.-). Catalysed by GPI inositol-deacylase: PGAP1.
  C22966 <=> C22967. C22966 + H2O <=> C22967 + Unsaturated fatty acid (R13395, EC 3.1.1.-). Catalysed by post-GPI attachment to proteins factor 3: PGAP3.
  Type II A antigen <=> III3,IV2Fuca,IV3GalNAca-nLc4-Cer. Type II A antigen + GDP-L-fucose <=> III3,IV2Fuca,IV3GalNAca-nLc4-Cer + GDP (R13173, EC 2.4.1.65). Catalysed by galactoside 3(4)-fucosyltransferase 3: 102376263, 102376514.
  5alpha-Pregnane-3,20-dione <=> 5alpha-Pregnan-17alpha-ol-3,20-dione. 5alpha-Pregnane-3,20-dione + [Reduced NADPH---hemoprotein reductase] + Oxygen <=> 5alpha-Pregnan-17alpha-ol-3,20-dione + [Oxidized NADPH---hemoprotein reductase] + H2O (R13212, EC 1.14.14.19). Catalysed by steroid 17alpha-monooxygenase / 17alpha-hydroxyprogesterone deacetylase: 102372221.
  (GlcN)1 (Man)3 (EtN)2 (P)2 (protein)1 (Ino-P)1 <=> (GalNAc)1 (GlcN)1 (Man)3 (EtN)2 (P)2 (protein)1 (Ino-P)1. UDP-N-acetyl-D-galactosamine + G13046 <=> UDP + G13350 (R13390). Catalysed by post-GPI attachment to proteins factor 4: PGAP4 (102388227).
  (GalNAc)1 (GlcN)1 (Man)3 (EtN)2 (P)2 (protein)1 (Ino-P)1 <=> (Gal)1 (GalNAc)1 (GlcN)1 (Man)3 (EtN)2 (P)2 (protein)1 (Ino-P)1. UDP-D-galactose + G13350 <=> UDP + G13351 (R13391, EC 2.4.1.62). Catalysed by ganglioside galactosyltransferase: B3GALT4.
  Polyprenol <=> ditrans,polycis-Polyprenal. Polyprenol + NAD+ <=> ditrans,polycis-Polyprenal + NADH + H+ (R13402, EC 1.1.1.441). Catalysed by polyprenol dehydrogenase [NAD(P)H]: DHRSX.
  21-Deoxycortisol <=> 11beta-Hydroxyandrost-4-ene-3,17-dione. 21-Deoxycortisol + [Reduced NADPH---hemoprotein reductase] + Oxygen <=> 11beta-Hydroxyandrost-4-ene-3,17-dione + Acetate + [Oxidized NADPH---hemoprotein reductase] + H2O (R13460, EC 1.14.14.32). Catalysed by steroid 17alpha-monooxygenase / 17alpha-hydroxyprogesterone deacetylase: 102372221.
  Acyl-[acyl-carrier protein] + Malonyl-[acyl-carrier protein] <=> 3-Oxoacyl-[acyl-carrier protein] + CO2 + Acyl-carrier protein (R02768, EC 2.3.1.179). Catalysed by 3-oxoacyl-[acyl-carrier-protein] synthase II: OXSM.

## Other genes on the map
  102381524: cytochrome b-c1 complex subunit Rieske, mitochondrial [K00411; EC 7.1.1.8]
  CYTB (806132): cytochrome b [K00412]
  102374591: ubiquinol-cytochrome c reductase cytochrome c1 subunit [K00413]
  102379015: cytochrome b-c1 complex subunit 1, mitochondrial isoform X1 [K00414]
  102382486: cytochrome b-c1 complex subunit 2, mitochondrial [K00415]
  102379317: ubiquinol-cytochrome c reductase subunit 6 [K00416]
  102367733: ubiquinol-cytochrome c reductase subunit 7 [K00417]
  102371388: ubiquinol-cytochrome c reductase subunit 8 [K00418]
  102368415: ubiquinol-cytochrome c reductase subunit 9 [K00419]
  102375962: ubiquinol-cytochrome c reductase subunit 10 [K00420]
  SCD (102382591): acyl-CoA desaturase [K00507; EC 1.14.19.1]
  SCD5 (102386066): stearoyl-CoA desaturase 5 [K00507; EC 1.14.19.1]
  102369484: galactosylgalactosylxylosylprotein 3-beta-glucuronosyltransferase 1-like [K00735; EC 2.4.1.135]
  B3GAT1 (102369978): galactosylgalactosylxylosylprotein 3-beta-glucuronosyltransferase 1 [K00735; EC 2.4.1.135]
  ST6GAL2 (102372316): beta-galactoside alpha-2,6-sialyltransferase 2 [K00779; EC 2.4.3.1]
  ATP4A (102387741): potassium-transporting ATPase alpha chain 1 [K01542; EC 7.2.2.19]
  ATP4B (102374285): LOW QUALITY PROTEIN: potassium-transporting ATPase subunit beta [K01543; EC 7.2.2.19]
  ATP12A (102388005): potassium-transporting ATPase alpha chain 2 [K01544; EC 7.2.2.19]
  GLCE (102386367): D-glucuronyl C5-epimerase isoform X2 [K01793; EC 5.1.3.17]
  ATP8 (806138): ATP synthase F0 subunit 8 [K02125]
  ATP6 (806137): ATP synthase F0 subunit 6 [K02126]
  ATP5PB (102385146): F-type H+-transporting ATPase subunit b [K02127]
  ATP5MC1 (102369298): F-type H+-transporting ATPase subunit c [K02128]
  ATP5MC3 (102387758): F-type H+-transporting ATPase subunit c [K02128]
  ATP5MC2 (102388368): F-type H+-transporting ATPase subunit c [K02128]
  ATP5ME (102369454): F-type H+-transporting ATPase subunit e [K02129]
  ATP5PF (102384637): F-type H+-transporting ATPase subunit 6 [K02131]
  ATP5F1A (102377287): F-type H+-transporting ATPase subunit alpha [K02132]
  ATP5F1B (102370433): ATP synthase subunit beta, mitochondrial [K02133; EC 7.1.2.2]
  102386426: LOW QUALITY PROTEIN: ATP synthase subunit beta, mitochondrial-like [K02133; EC 7.1.2.2]
  ATP5F1C (102386476): F-type H+-transporting ATPase subunit gamma [K02136]
  ATP5PO (102383358): F-type H+-transporting ATPase subunit O [K02137]
  ATP5PD (102373795): F-type H+-transporting ATPase subunit d [K02138]
  ATP5MG (102381520): F-type H+-transporting ATPase subunit g [K02140]
  ATP6V1H (102385671): V-type proton ATPase subunit H isoform X1 [K02144]
  102375315: V-type proton ATPase catalytic subunit A-like [K02145; EC 7.1.2.2]
  ATP6V1A (102375327): V-type proton ATPase catalytic subunit A [K02145; EC 7.1.2.2]
  ATP6V0D2 (102376859): V-type H+-transporting ATPase subunit d [K02146]
  ATP6V0D1 (102377656): V-type H+-transporting ATPase subunit d [K02146]
  ATP6V1B2 (102370877): V-type proton ATPase subunit B, brain isoform [K02147]
  ATP6V1B1 (102370909): V-type proton ATPase subunit B, kidney isoform [K02147]
  ATP6V1C2 (102367765): V-type proton ATPase subunit C 2 [K02148]
  ATP6V1C1 (102379049): V-type proton ATPase subunit C 1 [K02148]
  ATP6V1D (102376689): V-type proton ATPase subunit D [K02149]
  ATP6V1E1 (102376182): V-type proton ATPase subunit E 1 [K02150]
  ATP6V1F (102368070): V-type proton ATPase subunit F [K02151]
  ATP6V1G2 (102378175): V-type proton ATPase subunit G 2 [K02152]
  ATP6V1G3 (102381396): V-type proton ATPase subunit G 3 [K02152]
  ATP6V1G1 (102382423): V-type proton ATPase subunit G 1 [K02152]
  ATP6V0E1 (102368351): V-type H+-transporting ATPase subunit e [K02153]
  ATP6V0A2 (102368239): V-type proton ATPase 116 kDa subunit a [K02154]
  ATP6V0A1 (102382487): V-type proton ATPase 116 kDa subunit a isoform X4 [K02154]
  ATP6V0A4 (102383193): V-type proton ATPase 116 kDa subunit a isoform X1 [K02154]
  TCIRG1 (102386370): V-type proton ATPase 116 kDa subunit a isoform X1 [K02154]
  ATP6V0C (102380055): V-type H+-transporting ATPase 16kDa proteolipid subunit [K02155]
  COX1 (806140): cytochrome c oxidase subunit I [K02256; EC 7.1.1.9]
  102383279: cytochrome c oxidase assembly protein COX11, mitochondrial [K02258]
  112548165: forkhead box protein C1 [K02260]
  COX2 (806139): cytochrome c oxidase subunit II [K02261]
  COX3 (806136): cytochrome c oxidase subunit III [K02262]
  102379126: cytochrome c oxidase subunit 5a [K02264]
  102374004: cytochrome c oxidase subunit 5b [K02265]
  102378383: cytochrome c oxidase subunit 6c [K02268]
  102380429: cytochrome c oxidase subunit 7b [K02271]
  102374307: cytochrome c oxidase subunit 7c [K02272]
  102373396: cytochrome c oxidase subunit 8 [K02273]
  GNPDA1 (102369380): glucosamine-6-phosphate isomerase 1 isoform X1 [K02564; EC 3.5.99.6]
  GNPDA2 (102374558): glucosamine-6-phosphate isomerase 2 isoform X1 [K02564; EC 3.5.99.6]
  NDST1 (102370869): bifunctional heparan sulfate N-deacetylase/N-sulfotransferase 1 [K02576; EC 3.5.1.-, 2.8.2.8]
  NDST2 (102376164): bifunctional heparan sulfate N-deacetylase/N-sulfotransferase 2 isoform X1 [K02577; EC 3.5.1.-, 2.8.2.8]
  102382619: bifunctional heparan sulfate N-deacetylase/N-sulfotransferase 3 [K02578; EC 3.5.1.-, 2.8.2.8]
  102382193: bifunctional heparan sulfate N-deacetylase/N-sulfotransferase 4 [K02579; EC 3.5.1.-, 2.8.2.8]
  SLC33A1 (102387143): acetyl-coenzyme A transporter 1 [K03372; EC 2.3.1.-]
  ATP6V0B (102386973): V-type H+-transporting ATPase 21kDa proteolipid subunit [K03661]
  ATP6AP1 (102372407): V-type H+-transporting ATPase S1 subunit [K03662]
  102382232: V-type H+-transporting ATPase S1 subunit [K03662]
  ST3GAL6 (102377903): type 2 lactosamine alpha-2,3-sialyltransferase isoform X2 [K03792; EC 2.4.3.6]
  NDUFS4 (102379648): NADH dehydrogenase (ubiquinone) Fe-S protein 4 [K03937]
  NDUFS5 (102387584): NADH dehydrogenase (ubiquinone) Fe-S protein 5 [K03938]
  NDUFS6 (102379242): NADH dehydrogenase (ubiquinone) Fe-S protein 6 [K03939]
  NDUFV3 (102383825): NADH dehydrogenase (ubiquinone) flavoprotein 3 [K03944]
  NDUFA2 (102383241): NADH dehydrogenase (ubiquinone) 1 alpha subcomplex subunit 2 [K03946]
  NDUFA3 (102387055): NADH dehydrogenase (ubiquinone) 1 alpha subcomplex subunit 3 [K03947]
  COXFA4L2 (112548138): NADH dehydrogenase (ubiquinone) 1 alpha subcomplex subunit 4 [K03948]
  NDUFA5 (102382731): NADH dehydrogenase (ubiquinone) 1 alpha subcomplex subunit 5 [K03949]
  NDUFA6 (102387273): NADH dehydrogenase (ubiquinone) 1 alpha subcomplex subunit 6 [K03950]
  NDUFA7 (102383795): NADH dehydrogenase (ubiquinone) 1 alpha subcomplex subunit 7 [K03951]
  NDUFA8 (102385990): NADH dehydrogenase (ubiquinone) 1 alpha subcomplex subunit 8 [K03952]
  NDUFA9 (102369922): NADH dehydrogenase (ubiquinone) 1 alpha subcomplex subunit 9 [K03953]
  NDUFA10 (102380484): NADH dehydrogenase (ubiquinone) 1 alpha subcomplex subunit 10 [K03954]
  NDUFAB1 (102385522): NADH dehydrogenase (ubiquinone) 1 alpha/beta subcomplex 1, acyl-carrier protein [K03955]
  NDUFA11 (112548380): NADH dehydrogenase (ubiquinone) 1 alpha subcomplex subunit 11 [K03956]
  NDUFB3 (102381637): NADH dehydrogenase (ubiquinone) 1 beta subcomplex subunit 3 [K03959]
  NDUFB4 (102381088): NADH dehydrogenase (ubiquinone) 1 beta subcomplex subunit 4 [K03960]
  NDUFB5 (102375253): NADH dehydrogenase (ubiquinone) 1 beta subcomplex subunit 5 [K03961]
  NDUFB6 (102369301): NADH dehydrogenase (ubiquinone) 1 beta subcomplex subunit 6 [K03962]
  NDUFB7 (102370924): NADH dehydrogenase (ubiquinone) 1 beta subcomplex subunit 7 [K03963]
  NDUFB8 (102372598): NADH dehydrogenase (ubiquinone) 1 beta subcomplex subunit 8 [K03964]
  NDUFB9 (102385365): NADH dehydrogenase (ubiquinone) 1 beta subcomplex subunit 9 [K03965]
  NDUFB10 (102380896): NADH dehydrogenase (ubiquinone) 1 beta subcomplex subunit 10 [K03966]
  NDUFC1 (102374097): NADH dehydrogenase (ubiquinone) 1 subunit C1 [K03967]
  102377021: NADH dehydrogenase (ubiquinone) 1 subunit C2 [K03968]
  GPAA1 (102374838): GPI-anchor transamidase subunit GAA1 [K05289]
  PIGK (102369179): GPI-anchor transamidase subunit K [K05290]
  PIGS (102369943): GPI-anchor transamidase subunit S [K05291]
  PIGT (102380561): GPI-anchor transamidase subunit T [K05292]
  PIGU (102378021): GPI-anchor transamidase subunit U [K05293]
  102379965: cytochrome c, somatic-like [K08738]
  102383053: cytochrome c [K08738]
  B4GALNT4 (102384335): N-acetyl-beta-glucosaminyl-glycoprotein 4-beta-N-acetylgalactosaminyltransferase 1 [K09657; EC 2.4.1.244]
  CHST8 (102386436): carbohydrate 4-sulfotransferase 8 [K09672; EC 2.8.2.-]
  CHST9 (102385156): carbohydrate 4-sulfotransferase 9 [K09673; EC 2.8.2.-]
  CHST10 (102386053): carbohydrate 3-sulfotransferase 10 [K09674; EC 2.8.2.-]
  102378297: fatty acid desaturase 1-like [K10224; EC 1.14.19.44]
  102382011: fatty acid desaturase 1-like [K10224; EC 1.14.19.44]
  102382251: fatty acid desaturase 1-like [K10224; EC 1.14.19.44]
  102382503: fatty acid desaturase 1-like [K10224; EC 1.14.19.44]
  102382756: fatty acid desaturase 1-like [K10224; EC 1.14.19.44]
  102386118: fatty acid desaturase 1-like isoform X1 [K10224; EC 1.14.19.44]
  102387601: fatty acid desaturase 1-like [K10224; EC 1.14.19.44]
  102388109: fatty acid desaturase 1 [K10224; EC 1.14.19.44]
  NDUFB11 (102383744): NADH dehydrogenase (ubiquinone) 1 beta subcomplex subunit 11 [K11351]
  NDUFA12 (102386518): NADH dehydrogenase (ubiquinone) 1 alpha subcomplex subunit 12 [K11352]
  PDHX (102371772): dihydrolipoamide dehydrogenase-binding protein of pyruvate dehydrogenase complex [K13997]
  PFKFB2 (102371042): 6-phosphofructo-2-kinase/fructose-2, 6-bisphosphatase 2 isoform X1 [K19029; EC 2.7.1.105, 3.1.3.46]
  PFKFB4 (102388195): 6-phosphofructo-2-kinase/fructose-2, 6-bisphosphatase 4 isoform X1 [K19030; EC 2.7.1.105, 3.1.3.46]

## Modules complete in this genome
  Steroid hormone biosynthesis, cholesterol => pregnenolone => progesterone (M00107)
  C21-Steroid hormone biosynthesis, progesterone => cortisol/cortisone (M00109)
  C19/C18-Steroid hormone biosynthesis, pregnenolone => androstenedione => estrone (M00110)
  Serine biosynthesis, glycerate-3P => serine (M00020)
  GABA (gamma-Aminobutyrate) shunt (M00027)
  Thyroid hormone biosynthesis, tyrosine => triiodothyronine/thyroxine (M00043)
  C10-C20 isoprenoid biosynthesis, non-plant eukaryotes (M00367)
  Urea cycle (M00029)
  Methionine degradation (M00035)
  Ascorbate biosynthesis, animals, glucose-1P => ascorbate (M00129)
  Pyrimidine degradation, uracil => beta-alanine, thymine => 3-aminoisobutanoate (M00046)
  De novo purine biosynthesis, PRPP + glutamine => IMP (M00048)
  Adenine ribonucleotide biosynthesis, IMP => ADP,ATP (M00049)
  Guanine ribonucleotide biosynthesis, IMP => GDP,GTP (M00050)
  Pyrimidine ribonucleotide biosynthesis, UMP => UDP/UTP,CDP/CTP (M00052)
  Inositol phosphate metabolism, PI=> PIP2 => Ins(1,4,5)P3 => Ins(1,3,4,5)P4 (M00130)
  Inositol phosphate metabolism, Ins(1,3,4,5)P4 => Ins(1,3,4)P3 => myo-inositol (M00131)
  Inositol phosphate metabolism, Ins(1,3,4)P3 => phytate (M00132)
  Polyamine biosynthesis, arginine => ornithine => putrescine (M00134)
  Lysine degradation, lysine => saccharopine => acetoacetyl-CoA (M00032)
  Deoxyribonucleotide biosynthesis, ADP/GDP/CDP/UDP => dATP/dGTP/dCTP/dUTP (M00053)
  Methionine salvage pathway (M00034)
  Leucine degradation, leucine => acetoacetate + acetyl-CoA (M00036)
  beta-Oxidation, acyl-CoA synthesis (M00086)
  GABA biosynthesis, eukaryotes, putrescine => GABA (M00135)
  GPI-anchor biosynthesis, core oligosaccharide (M00065)
  Lactosylceramide biosynthesis (M00066)
  C1-unit interconversion, eukaryotes (M00141)
  NADH:ubiquinone oxidoreductase, mitochondria (M00142)
  N-glycan precursor biosynthesis (M00055)
  Glycosaminoglycan biosynthesis, linkage tetrasaccharide (M00057)
  Glycosaminoglycan biosynthesis, chondroitin sulfate backbone (M00058)
  Glycosaminoglycan biosynthesis, heparan sulfate backbone (M00059)
  Cysteine biosynthesis, homocysteine + serine => cysteine (M00338)
  Melatonin biosynthesis, animals, tryptophan => serotonin => melatonin (M00037)
  Tryptophan metabolism, tryptophan => kynurenine => 2-aminomuconate (M00038)
  Catecholamine biosynthesis, tyrosine => dopamine => noradrenaline => adrenaline (M00042)
  Tyrosine degradation, tyrosine => homogentisate (M00044)
  Histidine degradation, histidine => N-formiminoglutamate => glutamate (M00045)
  Creatine pathway (M00047)
  NADH dehydrogenase (ubiquinone) Fe-S protein/flavoprotein complex, mitochondria (M00143)
  Succinate dehydrogenase (ubiquinone) (M00148)
  Citrate cycle, first carbon oxidation, oxaloacetate => 2-oxoglutarate (M00010)
  Citrate cycle, second carbon oxidation, 2-oxoglutarate => oxaloacetate (M00011)
  Glycolysis, core module involving three-carbon compounds (M00002)
  Gluconeogenesis, oxaloacetate => fructose-6P (M00003)
  Pentose phosphate pathway (Pentose phosphate cycle) (M00004)
  PRPP biosynthesis, ribose-5P => PRPP (M00005)
  Pentose phosphate pathway, oxidative phase, glucose-6P => ribulose-5P (M00006)
  Glycolysis (Embden-Meyerhof pathway), glucose => pyruvate (M00001)
  Glutathione biosynthesis, glutamate => glutathione (M00118)
  Fatty acid elongation in endoplasmic reticulum (M00415)
  Pentose phosphate pathway, non-oxidative phase, fructose-6P => ribose-5P (M00007)
  Citrate cycle (TCA cycle, Krebs cycle) (M00009)
  Cholecalciferol biosynthesis (M00103)
  Glucuronate pathway (uronate pathway) (M00014)
  Proline biosynthesis, glutamate => proline (M00015)
  Coenzyme A biosynthesis, pantothenate => CoA (M00120)
  Acylglycerol degradation (M00098)
  Sphingosine biosynthesis (M00099)
  Sphingosine degradation (M00100)
  Cholesterol biosynthesis, FPP => cholesterol (M00101)
  Propanoyl-CoA metabolism, propanoyl-CoA => succinyl-CoA (M00741)
  Cytochrome bc1 complex respiratory unit (M00151)
  Cytochrome bc1 complex (M00152)
  UDP-Glc biosynthesis, Glc => UDP-Glc (M00549)
  Betaine biosynthesis, choline => betaine (M00555)
  Glycine cleavage system (M00621)
  Galactose degradation, Leloir pathway, galactose => alpha-D-glucose-1P (M00632)
  UDP-Gal biosynthesis, Gal => UDP-Gal (M00554)
  Sulfoglycolipids biosynthesis, ceramide/1-alkyl-2-acylglycerol => sulfatide/seminolipid (M00067)
  Glycosphingolipid biosynthesis, globo-series, LacCer => Gb4Cer (M00068)
  Glycosphingolipid biosynthesis, ganglio series, LacCer => GT3 (M00069)
  Glycosphingolipid biosynthesis, lacto-series, LacCer => Lc4Cer (M00070)
  Glycosphingolipid biosynthesis, neolacto-series, LacCer => nLc4Cer (M00071)
  N-glycan precursor trimming (M00073)
  Dermatan sulfate degradation (M00076)
  Chondroitin sulfate degradation (M00077)
  V-type ATPase, eukaryotes (M00160)
  Heparan sulfate degradation (M00078)
  Keratan sulfate degradation (M00079)
  Fatty acid biosynthesis, initiation (M00082)
  Fatty acid biosynthesis, elongation (M00083)
  Pyruvate oxidation, pyruvate => acetyl-CoA (M00307)
  Fatty acid elongation in mitochondria (M00085)
  beta-Oxidation (M00087)
  Triacylglycerol biosynthesis (M00089)
  Phosphatidylcholine (PC) biosynthesis, choline => PC (M00090)
  Phosphatidylcholine (PC) biosynthesis, PE => PC (M00091)
  Phosphatidylethanolamine (PE) biosynthesis, ethanolamine => PE (M00092)
  Ceramide biosynthesis (M00094)
  beta-Oxidation, peroxisome, VLCFA (M00861)
  Heme biosynthesis, animals and fungi, glycine => heme (M00868)
  Tetrahydrobiopterin biosynthesis, GTP => BH4 (M00842)
  Arginine biosynthesis, ornithine => arginine (M00844)
  Glycogen degradation, glycogen => glucose-6P (M00855)
  Glycogen biosynthesis, glucose-1P => glycogen/starch (M00854)
  Lipoic acid biosynthesis, eukaryotes, octanoyl-ACP => dihydrolipoyl-H (M00882)
  Lipoic acid biosynthesis, animals and bacteria, octanoyl-ACP => dihydrolipoyl-H => dihydrolipoyl-E2 (M00883)
  Molybdenum cofactor biosynthesis, GTP => molybdenum cofactor (M00880)
  UDP-GlcNAc biosynthesis, eukaryotes, Fru-6P => UDP-GlcNAc (M00892)
  O-glycan biosynthesis, mannose type (core M3) (M00872)
  Pyrimidine deoxyribonucleotide biosynthesis, UDP => dTTP (M00938)
  Proline degradation, proline => glutamate (M00970)
  Proline metabolism (M00972)
  Guanine ribonucleotide degradation, GMP => Urate (M00959)
  CMP-Neu5Ac/Neu5Gc biosynthesis, animals, UDP-GlcNAc => CMP-Neu5Ac => CMP-Neu5Gc (M00955)
  Betaine metabolism, animals, betaine => glycine (M00974)
  Adenine ribonucleotide degradation, AMP => Urate (M00958)
  NAD biosynthesis, tryptophan => quinolinate => NAD (M00912)
  GDP-L-Fuc biosynthesis, GDP-Man => GDP-L-Fuc (M01016)
  C19-Steroid hormone biosynthesis (androgen backdoor pathway), pregnenolone => androsterone => dihydrotestosterone (M00977)
  GPI-anchor remodeling (M00983)
  UDP-GlcNAc biosynthesis, GlcNAc => UDP-GlcNAc (M01003)
  GDP-Man biosynthesis, Man => GDP-Man (M01015)
  GDP-L-Fuc biosynthesis, L-Fuc => GDP-L-Fuc (M01001)
  GDP-Man biosynthesis, Fru-6P => GDP-Man (M01000)
  C19-Steroid hormone biosynthesis, pregnenolone => testosterone => dihydrotestosterone (M00976)

## Related pathways
  Glycolysis / Gluconeogenesis; Citrate cycle (TCA cycle); Pentose phosphate pathway; Pentose and glucuronate interconversions; Fructose and mannose metabolism; Galactose metabolism; Ascorbate and aldarate metabolism; Fatty acid biosynthesis; Fatty acid elongation; Fatty acid degradation; Steroid biosynthesis; Primary bile acid biosynthesis; Ubiquinone and other terpenoid-quinone biosynthesis; Steroid hormone biosynthesis; Oxidative phosphorylation; Arginine biosynthesis; Purine metabolism; Caffeine metabolism; Pyrimidine metabolism; Alanine, aspartate and glutamate metabolism; Glycine, serine and threonine metabolism; Cysteine and methionine metabolism; Valine, leucine and isoleucine degradation; Valine, leucine and isoleucine biosynthesis; Lysine degradation; Arginine and proline metabolism; Histidine metabolism; Tyrosine metabolism; Phenylalanine metabolism; Tryptophan metabolism; Phenylalanine, tyrosine and tryptophan biosynthesis; beta-Alanine metabolism; Taurine and hypotaurine metabolism; Phosphonate and phosphinate metabolism; Selenocompound metabolism; D-Amino acid metabolism; Glutathione metabolism; Starch and sucrose metabolism; N-Glycan biosynthesis; Other glycan degradation; Mucin type O-glycan biosynthesis; Various types of N-glycan biosynthesis; Other types of O-glycan biosynthesis; Mannose type O-glycan biosynthesis; Amino sugar and nucleotide sugar metabolism; Neomycin, kanamycin and gentamicin biosynthesis; Glycosaminoglycan degradation; Glycosaminoglycan biosynthesis - chondroitin sulfate / dermatan sulfate; Glycosaminoglycan biosynthesis - keratan sulfate; Glycosaminoglycan biosynthesis - heparan sulfate / heparin; Glycerolipid metabolism; Inositol phosphate metabolism; Glycosylphosphatidylinositol (GPI)-anchor biosynthesis; Glycerophospholipid metabolism; Ether lipid metabolism; Arachidonic acid metabolism; Linoleic acid metabolism; alpha-Linolenic acid metabolism; Sphingolipid metabolism; Glycosphingolipid biosynthesis - lacto and neolacto series; Glycosphingolipid biosynthesis - globo and isoglobo series; Glycosphingolipid biosynthesis - ganglio series; Pyruvate metabolism; Glyoxylate and dicarboxylate metabolism; Propanoate metabolism; Butanoate metabolism; One carbon pool by folate; Thiamine metabolism; Riboflavin metabolism; Vitamin B6 metabolism; Nicotinate and nicotinamide metabolism; Pantothenate and CoA biosynthesis; Biotin metabolism; Lipoic acid metabolism; Folate biosynthesis; Retinol metabolism; Porphyrin metabolism; Terpenoid backbone biosynthesis; Nitrogen metabolism; Sulfur metabolism; Metabolism of xenobiotics by cytochrome P450; Drug metabolism - cytochrome P450; Drug metabolism - other enzymes; Biosynthesis of unsaturated fatty acids
